A KEGG organism pathway
Organism: Cycloclasticus sp. PY97N (Prokaryotes > Bacteria > other Gammaproteobacteria > Cycloclasticus)
The steps and any description are KEGG's general ones. This genome's genes are matched to them by orthology.
Only part of this genome's gene assignments is listed here. (part 4 of 4)

## Further reactions
  2-Methylpropanoyl-CoA <=> [Dihydrolipoyllysine-residue (2-methylpropanoyl)transferase] S-(2-methylpropanoyl)dihydrolipoyllysine. 2-Methylpropanoyl-CoA + Enzyme N6-(dihydrolipoyl)lysine <=> CoA + [Dihydrolipoyllysine-residue (2-methylpropanoyl)transferase] S-(2-methylpropanoyl)dihydrolipoyllysine (R02662, EC 2.3.1.168). Catalysed by 2-oxoisovalerate dehydrogenase E2 component (dihydrolipoyl transacylase): CPC19_05905.
  D-Phenylalanine <=> Phenylpyruvate. D-Phenylalanine + 2-Oxoglutarate <=> Phenylpyruvate + D-Glutamate (R01582, EC 2.6.1.21). Catalysed by D-alanine transaminase: CPC19_04065.
  L-Phenylalanine <=> 2-Phenylacetamide. L-Phenylalanine + Oxygen <=> 2-Phenylacetamide + CO2 (R00698, EC 1.11.1.21). Catalysed by catalase-peroxidase: katG (CPC19_00880).
  L-Phenylalanine <=> Phenethylamine. L-Phenylalanine <=> Phenethylamine + CO2 (R00699, EC 4.1.1.28). Catalysed by aromatic-L-amino-acid/L-tryptophan decarboxylase: CPC19_04770.
  4-Coumaryl alcohol <=> p-Hydroxyphenyl lignin (R04007, EC 1.11.1.21). Catalysed by catalase-peroxidase: katG.
  Coniferyl alcohol <=> Guaiacyl lignin (R02596, EC 1.11.1.21). Catalysed by catalase-peroxidase: katG.
  Sinapyl alcohol <=> Syringyl lignin (R03919, EC 1.11.1.21). Catalysed by catalase-peroxidase: katG.
  Itaconate <=> Itaconyl-CoA. ATP + Itaconate + CoA <=> ADP + Orthophosphate + Itaconyl-CoA (R02404, EC 6.2.1.5). Catalysed by succinyl-CoA synthetase alpha subunit: CPC19_11635; succinyl-CoA synthetase beta subunit: CPC19_11640.
  GTP <=> Guanosine 3'-diphosphate 5'-triphosphate. ATP + GTP <=> AMP + Guanosine 3'-diphosphate 5'-triphosphate (R00429, EC 2.7.6.5). Catalysed by GTP diphosphokinase / guanosine-3',5'-bis(diphosphate) 3'-diphosphatase: CPC19_03660.
  Guanosine 3',5'-bis(diphosphate) <=> GDP. Guanosine 3',5'-bis(diphosphate) + H2O <=> GDP + Diphosphate (R00336, EC 3.1.7.2). Catalysed by GTP diphosphokinase / guanosine-3',5'-bis(diphosphate) 3'-diphosphatase: CPC19_03660.
  GDP <=> GTP. GTP + Pyruvate <=> GDP + Phosphoenolpyruvate (R00430, EC 2.7.1.40). Catalysed by pyruvate kinase: pyk.
  GTP <=> 3',5'-Cyclic GMP. GTP <=> 3',5'-Cyclic GMP + Diphosphate (R00434, EC 4.6.1.1). Catalysed by adenylate cyclase, class 1: CPC19_02420.
  Guanine <=> GMP. GMP + Diphosphate <=> Guanine + 5-Phospho-alpha-D-ribose 1-diphosphate (R01229, EC 2.4.2.8). Catalysed by hypoxanthine phosphoribosyltransferase: CPC19_08460.
  Xanthine <=> Xanthosine 5'-phosphate. Xanthosine 5'-phosphate + Diphosphate <=> Xanthine + 5-Phospho-alpha-D-ribose 1-diphosphate (R02142, EC 2.4.2.8). Catalysed by hypoxanthine phosphoribosyltransferase: CPC19_08460.
  Xanthosine 5'-phosphate <=> Xanthosine. Xanthosine 5'-phosphate + H2O <=> Xanthosine + Orthophosphate (R02719, EC 3.1.3.5). Catalysed by 5'/3'-nucleotidase: CPC19_07520.
  dGTP <=> dGMP. dGTP + H2O <=> dGMP + Diphosphate (R01855, EC 3.6.1.-). Catalysed by XTP/dITP diphosphohydrolase: CPC19_03630.
  Deoxyguanosine <=> dGMP. dGMP + H2O <=> Deoxyguanosine + Orthophosphate (R01968, EC 3.1.3.5). Catalysed by 5'/3'-nucleotidase: CPC19_07520.
  Tetrahydrofolate <=> 10-Formyltetrahydrofolate. 10-Formyltetrahydrofolate + H2O <=> Formate + Tetrahydrofolate (R00944, EC 3.5.1.10). Catalysed by formyltetrahydrofolate deformylase: purU (CPC19_03365).
  Tetrahydrofolate <=> 5,10-Methenyltetrahydrofolate. 5'-Phosphoribosylglycinamide + 5,10-Methenyltetrahydrofolate + H2O <=> 5'-Phosphoribosyl-N-formylglycinamide + Tetrahydrofolate (R04326, EC 2.1.2.2). Catalysed by phosphoribosylglycinamide formyltransferase 1: CPC19_00675.
  ATP <=> 3',5'-Cyclic AMP. ATP <=> 3',5'-Cyclic AMP + Diphosphate (R00089, EC 4.6.1.1). Catalysed by adenylate cyclase, class 1: CPC19_02420.
  dATP <=> dADP. dATP + Pyruvate <=> dADP + Phosphoenolpyruvate (R01138, EC 2.7.1.40). Catalysed by pyruvate kinase: pyk.
  dADP <=> dAMP. ATP + dAMP <=> ADP + dADP (R01547, EC 2.7.4.3). Catalysed by adenylate kinase: CPC19_05840.
  dAMP <=> Deoxyadenosine. dAMP + H2O <=> Deoxyadenosine + Orthophosphate (R02088, EC 3.1.3.5). Catalysed by 5'/3'-nucleotidase: CPC19_07520.
  Methanesulfonic acid <=> Sulfite. Methanesulfonic acid + NADH + H+ + Oxygen <=> Formaldehyde + NAD+ + Sulfite + H2O (R09513, EC 1.14.13.111). Catalysed by toluene monooxygenase electron transfer component: CPC19_01700.
  Methanethiol <=> Dimethyl sulfide. S-Adenosyl-L-methionine + Methanethiol <=> S-Adenosyl-L-homocysteine + Dimethyl sulfide (R11546, EC 2.1.1.334). Catalysed by methanethiol S-methyltransferase: CPC19_02000.
  IMP <=> Hypoxanthine. IMP + Diphosphate <=> Hypoxanthine + 5-Phospho-alpha-D-ribose 1-diphosphate (R01132, EC 2.4.2.8). Catalysed by hypoxanthine phosphoribosyltransferase: CPC19_08460.
  3-Methyl-2-oxobutanoic acid <=> [Dihydrolipoyllysine-residue (2-methylpropanoyl)transferase] S-(2-methylpropanoyl)dihydrolipoyllysine. 3-Methyl-2-oxobutanoic acid + Enzyme N6-(lipoyl)lysine <=> [Dihydrolipoyllysine-residue (2-methylpropanoyl)transferase] S-(2-methylpropanoyl)dihydrolipoyllysine + CO2 (R01701, EC 1.2.4.4). Catalysed by 2-oxoisovalerate dehydrogenase E1 component subunit alpha: pdhA; 2-oxoisovalerate dehydrogenase E1 component subunit beta: CPC19_05910.
  2-Oxobutanoate <=> 2-(alpha-Hydroxypropyl)thiamine diphosphate. 2-Oxobutanoate + Thiamin diphosphate <=> 2-(alpha-Hydroxypropyl)thiamine diphosphate + CO2 (R10996, EC 1.2.4.4). Catalysed by 2-oxoisovalerate dehydrogenase E1 component subunit alpha: pdhA; 2-oxoisovalerate dehydrogenase E1 component subunit beta: CPC19_05910.
  2-(alpha-Hydroxypropyl)thiamine diphosphate <=> Enzyme N6-(S-propyldihydrolipoyl)lysine. 2-(alpha-Hydroxypropyl)thiamine diphosphate + Enzyme N6-(lipoyl)lysine <=> Enzyme N6-(S-propyldihydrolipoyl)lysine + Thiamin diphosphate (R10997, EC 1.2.4.4). Catalysed by 2-oxoisovalerate dehydrogenase E1 component subunit alpha: pdhA; 2-oxoisovalerate dehydrogenase E1 component subunit beta: CPC19_05910.
  (S)-3-Methyl-2-oxopentanoic acid <=> [Dihydrolipoyllysine-residue (2-methylpropanoyl)transferase] S-(2-methylbutanoyl)dihydrolipoyllysine. (S)-3-Methyl-2-oxopentanoic acid + Enzyme N6-(lipoyl)lysine <=> [Dihydrolipoyllysine-residue (2-methylpropanoyl)transferase] S-(2-methylbutanoyl)dihydrolipoyllysine + CO2 (R04225, EC 1.2.4.4). Catalysed by 2-oxoisovalerate dehydrogenase E1 component subunit alpha: pdhA; 2-oxoisovalerate dehydrogenase E1 component subunit beta: CPC19_05910.
  (S)-2-Methylbutanoyl-CoA <=> [Dihydrolipoyllysine-residue (2-methylpropanoyl)transferase] S-(2-methylbutanoyl)dihydrolipoyllysine. (S)-2-Methylbutanoyl-CoA + Enzyme N6-(dihydrolipoyl)lysine <=> CoA + [Dihydrolipoyllysine-residue (2-methylpropanoyl)transferase] S-(2-methylbutanoyl)dihydrolipoyllysine (R03174, EC 2.3.1.168). Catalysed by 2-oxoisovalerate dehydrogenase E2 component (dihydrolipoyl transacylase): CPC19_05905.
  CMP <=> Cytidine. CMP + H2O <=> Cytidine + Orthophosphate (R00511, EC 3.1.3.5). Catalysed by 5'/3'-nucleotidase: CPC19_07520.
  dUDP <=> dUMP. ATP + dUMP <=> ADP + dUDP (R02098, EC 2.7.4.9). Catalysed by dTMP kinase: CPC19_06000.
  D-Lysine <=> 6-Amino-2-oxohexanoate. D-Lysine + 2-Oxo acid <=> 6-Amino-2-oxohexanoate + D-Amino acid (R02851, EC 2.6.1.21). Catalysed by D-alanine transaminase: CPC19_04065.
  L-Serine <=> 5,10-Methylenetetrahydromethanopterin. L-Serine + 5,6,7,8-Tetrahydromethanopterin <=> 5,10-Methylenetetrahydromethanopterin + Glycine + H2O (R09099, EC 2.1.2.1). Catalysed by glycine hydroxymethyltransferase: glyA.
  N-Acetyl-D-glucosamine <=> N-Acetyl-alpha-D-glucosamine 1-phosphate. N-Acetyl-D-glucosamine + ATP <=> N-Acetyl-alpha-D-glucosamine 1-phosphate + ADP (R08968, EC 2.7.1.162, 2.7.1.-). Catalysed by N-acetylmuramate 1-kinase: CPC19_04040.
  Chitobiose <=> N-Acetyl-D-glucosamine. Chitobiose + H2O <=> 2 N-Acetyl-D-glucosamine (R00022, EC 3.2.1.52). Catalysed by beta-N-acetylhexosaminidase: CPC19_08465.
  Uroporphyrinogen I <=> Coproporphyrinogen I. Uroporphyrinogen I <=> Coproporphyrinogen I + 4 CO2 (R04972, EC 4.1.1.37). Catalysed by uroporphyrinogen decarboxylase: CPC19_01215.
  Heme <=> Heme O. Heme + H2O + trans,trans-Farnesyl diphosphate <=> Heme O + Diphosphate (R07411, EC 2.5.1.141). Catalysed by heme o synthase: CPC19_03750.
  alpha-D-Ribose 1-phosphate <=> D-Ribose 5-phosphate (R01057, EC 5.4.2.2). Catalysed by phosphomannomutase / phosphoglucomutase: CPC19_03270.
  UMP <=> Uridine. UMP + H2O <=> Uridine + Orthophosphate (R00963, EC 3.1.3.5). Catalysed by 5'/3'-nucleotidase: CPC19_07520.
  UMP <=> Uracil. UMP + Diphosphate <=> Uracil + 5-Phospho-alpha-D-ribose 1-diphosphate (R00966, EC 2.4.2.9). Catalysed by pyrimidine operon attenuation protein / uracil phosphoribosyltransferase: CPC19_02055.
  Thiamin diphosphate <=> Thiamin monophosphate. Thiamin diphosphate + H2O <=> Thiamin monophosphate + Orthophosphate (R00615, EC 3.6.1.-). Catalysed by ribosome biogenesis GTPase / thiamine phosphate phosphatase: rsgA.
  Thiamin diphosphate <=> Thiamin triphosphate. Thiamin diphosphate + ADP <=> Thiamin triphosphate + AMP (R11319, EC 2.7.4.3). Catalysed by adenylate kinase: CPC19_05840.
  2-Polyprenyl-6-methoxyphenol <=> 2-Polyprenyl-6-methoxy-1,4-benzoquinone. 2-Polyprenyl-6-methoxyphenol + Oxygen <=> 2-Polyprenyl-6-methoxy-1,4-benzoquinone + H2O (R08773, EC 1.14.13.-). Catalysed by 2-octaprenyl-6-methoxyphenol hydroxylase: ubiH.
  Links Ubiquinol and Ubiquinone. 2 Ubiquinol + Oxygen + 4 H+ <=> 2 Ubiquinone + 2 H2O + 4 H+ (R11325, EC 7.1.1.7). Catalysed by cytochrome bd ubiquinol oxidase subunit II: cydB (CPC19_11315).
  meso-2,6-Diaminoheptanedioate <=> UDP-N-acetylmuramoyl-L-alanyl-gamma-D-glutamyl-meso-2,6-diaminopimelate. ATP + UDP-N-acetylmuramoyl-L-alanyl-D-glutamate + meso-2,6-Diaminoheptanedioate <=> ADP + Orthophosphate + UDP-N-acetylmuramoyl-L-alanyl-gamma-D-glutamyl-meso-2,6-diaminopimelate (R02788, EC 6.3.2.13). Catalysed by UDP-N-acetylmuramoyl-L-alanyl-D-glutamate--2,6-diaminopimelate ligase: CPC19_11280.
  UDP-N-acetylmuramoyl-L-alanyl-gamma-D-glutamyl-meso-2,6-diaminopimelate <=> UDP-N-acetylmuramoyl-L-alanyl-D-glutamyl-6-carboxy-L-lysyl-D-alanyl-D-alanine. ATP + UDP-N-acetylmuramoyl-L-alanyl-gamma-D-glutamyl-meso-2,6-diaminopimelate + D-Alanyl-D-alanine <=> ADP + Orthophosphate + UDP-N-acetylmuramoyl-L-alanyl-D-glutamyl-6-carboxy-L-lysyl-D-alanyl-D-alanine (R04617, EC 6.3.2.10). Catalysed by UDP-N-acetylmuramoyl-tripeptide--D-alanyl-D-alanine ligase: CPC19_11275.
  Undecaprenyl-diphospho-N-acetylmuramoyl-L-alanyl-D-glutamyl-meso-2,6-diaminopimeloyl-D-alanyl-D-alanine <=> Undecaprenyl-diphospho-N-acetylmuramoyl-(N-acetylglucosamine)-L-alanyl-D-glutamyl-meso-2,6-diaminopimeloyl-D-alanyl-D-alanine. Undecaprenyl-diphospho-N-acetylmuramoyl-L-alanyl-D-glutamyl-meso-2,6-diaminopimeloyl-D-alanyl-D-alanine + UDP-N-acetyl-alpha-D-glucosamine <=> Undecaprenyl-diphospho-N-acetylmuramoyl-(N-acetylglucosamine)-L-alanyl-D-glutamyl-meso-2,6-diaminopimeloyl-D-alanyl-D-alanine + UDP (R05032, EC 2.4.1.227). Catalysed by UDP-N-acetylglucosamine--N-acetylmuramyl-(pentapeptide) pyrophosphoryl-undecaprenol N-acetylglucosamine transferase: murG (CPC19_11255).
  Toluate <=> cis-1,2-Dihydroxy-4-methylcyclohexa-3,5-diene-1-carboxylate. Toluate + Oxygen + NADPH + H+ <=> cis-1,2-Dihydroxy-4-methylcyclohexa-3,5-diene-1-carboxylate + NADP+ (R05291, EC 1.14.12.-). Catalysed by benzoate/toluate 1,2-dioxygenase subunit alpha: CPC19_07890, CPC19_10555; benzoate/toluate 1,2-dioxygenase subunit beta: CPC19_01840, CPC19_07885, CPC19_10550.
  cis-1,2-Dihydroxy-4-methylcyclohexa-3,5-diene-1-carboxylate <=> 4-Methylcatechol. cis-1,2-Dihydroxy-4-methylcyclohexa-3,5-diene-1-carboxylate + NADP+ <=> 4-Methylcatechol + CO2 + NADPH + H+ (R05293, EC 1.3.1.67). Catalysed by dihydroxycyclohexadiene carboxylate dehydrogenase: CPC19_01575.
  3-Hydroxyanthranilate <=> Cinnavalininate. 2 3-Hydroxyanthranilate + 4 Oxygen <=> Cinnavalininate + 2 Superoxide + 2 Hydrogen peroxide + 2 H+ (R02670, EC 1.11.1.21). Catalysed by catalase-peroxidase: katG.
  Nicotinate D-ribonucleotide <=> Nicotinate D-ribonucleoside. Nicotinate D-ribonucleotide + H2O <=> Nicotinate D-ribonucleoside + Orthophosphate (R03346, EC 3.1.3.5). Catalysed by 5'/3'-nucleotidase: CPC19_07520.
  dGDP <=> dGTP. dGTP + Pyruvate <=> dGDP + Phosphoenolpyruvate (R01858, EC 2.7.1.40). Catalysed by pyruvate kinase: pyk.
  dGDP <=> dGMP. ATP + dGMP <=> ADP + dGDP (R02090, EC 2.7.4.8). Catalysed by guanylate kinase: CPC19_03650.
  Links Enzyme N6-(lipoyl)lysine + 4-Methyl-2-oxopentanoate and [Dihydrolipoyllysine-residue (2-methylpropanoyl)transferase] S-(3-methylbutanoyl)dihydrolipoyllysine. 4-Methyl-2-oxopentanoate + Enzyme N6-(lipoyl)lysine <=> [Dihydrolipoyllysine-residue (2-methylpropanoyl)transferase] S-(3-methylbutanoyl)dihydrolipoyllysine + CO2 (R01702, EC 1.2.4.4). Catalysed by 2-oxoisovalerate dehydrogenase E1 component subunit alpha: pdhA; 2-oxoisovalerate dehydrogenase E1 component subunit beta: CPC19_05910.
  L-Alanine <=> D-Alanine (R00401, EC 5.1.1.1). Catalysed by alanine racemase: alr (CPC19_09150).
  (1R,6S)-1,6-Dihydroxycyclohexa-2,4-diene-1-carboxylate <=> Benzoate. Benzoate + NADPH + H+ + Oxygen <=> (1R,6S)-1,6-Dihydroxycyclohexa-2,4-diene-1-carboxylate + NADP+ (R05622, EC 1.14.12.10). Catalysed by benzoate/toluate 1,2-dioxygenase subunit alpha: CPC19_07890, CPC19_10555; benzoate/toluate 1,2-dioxygenase subunit beta: CPC19_01840, CPC19_07885, CPC19_10550.
  2,3-Dihydroxytoluene <=> 2-Hydroxy-6-keto-2,4-heptadienoate. 2,3-Dihydroxytoluene + Oxygen <=> 2-Hydroxy-6-keto-2,4-heptadienoate (R04089, EC 1.13.11.2). Catalysed by catechol 2,3-dioxygenase: CPC19_10530, CPC19_10535.
  Formate <=> CO2. Formate + NAD+ <=> H+ + CO2 + NADH (R00519, EC 1.17.1.9). Catalysed by formate dehydrogenase major subunit: CPC19_05600; formate dehydrogenase beta subunit: CPC19_05605.
  D-Arginine <=> 5-Guanidino-2-oxopentanoate. D-Arginine + 2-Oxo acid <=> 5-Guanidino-2-oxopentanoate + D-Amino acid (R02924, EC 2.6.1.21). Catalysed by D-alanine transaminase: CPC19_04065.
  Indole <=> L-Tryptophan. L-Serine + Indole <=> L-Tryptophan + H2O (R00674, EC 4.2.1.20). Catalysed by tryptophan synthase alpha chain: CPC19_07290; tryptophan synthase beta chain: trpB.
  O-Phospho-L-serine <=> L-Cysteine. O-Phospho-L-serine + Hydrogen sulfide <=> L-Cysteine + Orthophosphate (R07274, EC 2.5.1.47). Catalysed by cysteine synthase: cysK.
  Thymidine <=> dTMP. dTMP + H2O <=> Thymidine + Orthophosphate (R01569, EC 3.1.3.5). Catalysed by 5'/3'-nucleotidase: CPC19_07520.
  Toluene <=> 4-Cresol. Toluene + NADH + H+ + Oxygen <=> 4-Cresol + NAD+ + H2O (R05666, EC 1.14.13.236). Catalysed by toluene monooxygenase electron transfer component: CPC19_01700.
  7,8-Diaminononanoate <=> 8-Amino-7-(carboxyamino)nonanoate. 7,8-Diaminononanoate + CO2 <=> 8-Amino-7-(carboxyamino)nonanoate (R12933, EC 6.3.3.3). Catalysed by dethiobiotin synthetase: bioD.
  3-Oxopimeloyl-CoA <=> Glutaryl-CoA. 3-Oxopimeloyl-CoA + CoA <=> Glutaryl-CoA + Acetyl-CoA (R05586, EC 2.3.1.16). Catalysed by acetyl-CoA acyltransferase: CPC19_09210.
  Urea <=> HCO3-. Urea + 2 H2O <=> HCO3- + 2 Ammonia (R13420, EC 3.5.1.5). Catalysed by urease subunit alpha: ureC (CPC19_01455); urease subunit beta: CPC19_01460; urease subunit gamma: ureA (CPC19_01465).
  Ectoine <=> 5-Hydroxyectoine. Ectoine + 2-Oxoglutarate + Oxygen <=> 5-Hydroxyectoine + Succinate + CO2 (R08050, EC 1.14.11.55). Catalysed by ectoine hydroxylase: thpD (CPC19_08285).
  2-Hydroxyhepta-2,4-dienedioate <=> 2,4-Dihydroxyhept-2-enedioate. 2-Hydroxyhepta-2,4-dienedioate + H2O <=> 2,4-Dihydroxyhept-2-enedioate (R06897, EC 4.2.1.-). Catalysed by 2-oxo-hept-3-ene-1,7-dioate hydratase: hpaH (CPC19_03870).
  2-Oxohept-3-enedioate <=> 2,4-Dihydroxyhept-2-enedioate. 2-Oxohept-3-enedioate + H2O <=> 2,4-Dihydroxyhept-2-enedioate (R04132, EC 4.2.1.-). Catalysed by 2-oxo-hept-3-ene-1,7-dioate hydratase: hpaH.
  Propanoate <=> Propanoyl-CoA. ATP + Propanoate + CoA <=> ADP + Orthophosphate + Propanoyl-CoA (R00920, EC 6.2.1.13). Catalysed by acetate---CoA ligase (ADP-forming): CPC19_06480.
  Propanoate <=> Propanoyl-CoA. ATP + Propanoate + CoA <=> AMP + Diphosphate + Propanoyl-CoA (R00925, EC 6.2.1.1). Catalysed by acetyl-CoA synthetase: CPC19_05130, acs.
  N-Methylhydantoin <=> N-Carbamoylsarcosine. ATP + N-Methylhydantoin + 2 H2O <=> ADP + Orthophosphate + N-Carbamoylsarcosine (R03187, EC 3.5.2.14). Catalysed by N-methylhydantoinase A: CPC19_03855; N-methylhydantoinase B: CPC19_11700.
  3'-Phosphoadenylyl sulfate <=> Adenylyl sulfate. 3'-Phosphoadenylyl sulfate + H2O <=> Adenylyl sulfate + Orthophosphate (R00508, EC 3.1.3.7). Catalysed by 3'(2'), 5'-bisphosphate nucleotidase: cysQ (CPC19_02890).
  sn-Glycerol 3-phosphate <=> Glycerone phosphate. sn-Glycerol 3-phosphate + NAD+ <=> Glycerone phosphate + NADH + H+ (R00842, EC 1.1.1.94). Catalysed by glycerol-3-phosphate dehydrogenase (NAD(P)+): CPC19_01365.
  sn-Glycerol 3-phosphate <=> Glycerone phosphate. sn-Glycerol 3-phosphate + NADP+ <=> Glycerone phosphate + NADPH + H+ (R00844, EC 1.1.1.94). Catalysed by glycerol-3-phosphate dehydrogenase (NAD(P)+): CPC19_01365.
  1,2-Diacyl-sn-glycerol <=> Phosphatidate. ATP + 1,2-Diacyl-sn-glycerol <=> ADP + Phosphatidate (R02240, EC 2.7.1.107). Catalysed by diacylglycerol kinase (ATP): CPC19_02435.
  CDP-diacylglycerol <=> Phosphatidylglycerophosphate. CDP-diacylglycerol + sn-Glycerol 3-phosphate <=> CMP + Phosphatidylglycerophosphate (R01801, EC 2.7.8.5). Catalysed by CDP-diacylglycerol---glycerol-3-phosphate 3-phosphatidyltransferase: pgsA (CPC19_04990).
  Cardiolipin <=> Phosphatidylglycerol. 2 Phosphatidylglycerol <=> Cardiolipin + Glycerol (R07390, EC 2.7.8.-). Catalysed by cardiolipin synthase A/B: cls (CPC19_07785).
  D-Glucose 6-phosphate <=> D-Fructose 6-phosphate (R00771, EC 5.3.1.9). Catalysed by glucose-6-phosphate isomerase: CPC19_02955.
  D-Ornithine <=> 5-Amino-2-oxopentanoic acid. D-Ornithine + 2-Oxo acid <=> 5-Amino-2-oxopentanoic acid + D-Amino acid (R02459, EC 2.6.1.21). Catalysed by D-alanine transaminase: CPC19_04065.
  Glutathione <=> Cys-Gly. Glutathione + H2O <=> Cys-Gly + L-Glutamate (R00494, EC 3.4.19.13). Catalysed by gamma-glutamyltranspeptidase / glutathione hydrolase: ggt (CPC19_03805).
  Glutathione <=> (5-L-Glutamyl)-L-amino acid. Glutathione + L-Amino acid <=> Cys-Gly + (5-L-Glutamyl)-L-amino acid (R01262, EC 2.3.2.2). Catalysed by gamma-glutamyltranspeptidase / glutathione hydrolase: ggt.
  R-S-Glutathione <=> R-S-Cysteinylglycine. R-S-Glutathione + H2O <=> R-S-Cysteinylglycine + L-Glutamate (R03916, EC 2.3.2.2). Catalysed by gamma-glutamyltranspeptidase / glutathione hydrolase: ggt.
  Peptide <=> L-Proline. Peptide + H2O <=> L-Proline + Peptide (R00135, EC 3.4.11.5). Catalysed by proline iminopeptidase: pip (CPC19_10795).
  ITP <=> IMP. ITP + H2O <=> IMP + Diphosphate (R00720, EC 3.6.1.66). Catalysed by XTP/dITP diphosphohydrolase: CPC19_03630.
  ITP <=> IDP. ATP + IDP <=> ADP + ITP (R00722, EC 2.7.4.6). Catalysed by nucleoside-diphosphate kinase: CPC19_10015.
  Butanal <=> Butanoyl-CoA. Butanal + CoA + NAD+ <=> Butanoyl-CoA + NADH + H+ (R01172, EC 1.2.1.10, 1.2.1.87). Catalysed by acetaldehyde/propanal dehydrogenase: CPC19_05400, CPC19_10510.
  Deoxycytidine <=> dCMP. dCMP + H2O <=> Deoxycytidine + Orthophosphate (R01664, EC 3.1.3.5). Catalysed by 5'/3'-nucleotidase: CPC19_07520.
  Nicotinamide-beta-riboside <=> Nicotinamide D-ribonucleotide. Nicotinamide D-ribonucleotide + H2O <=> Nicotinamide-beta-riboside + Orthophosphate (R02323, EC 3.1.3.5). Catalysed by 5'/3'-nucleotidase: CPC19_07520.
  Nicotinamide D-ribonucleotide <=> NAD+. ATP + Nicotinamide D-ribonucleotide <=> Diphosphate + NAD+ (R00137, EC 2.7.7.18). Catalysed by nicotinate-nucleotide adenylyltransferase: CPC19_04555.
  Deoxyuridine <=> dUMP. dUMP + H2O <=> Deoxyuridine + Orthophosphate (R02102, EC 3.1.3.5). Catalysed by 5'/3'-nucleotidase: CPC19_07520.
  beta-D-Fructose 6-phosphate <=> alpha-D-Glucose 6-phosphate. alpha-D-Glucose 6-phosphate <=> beta-D-Fructose 6-phosphate (R02740, EC 5.3.1.9). Catalysed by glucose-6-phosphate isomerase: CPC19_02955.
  3-Oxoacyl-[acyl-carrier protein] <=> (3R)-3-Hydroxyacyl-[acyl-carrier protein]. (3R)-3-Hydroxyacyl-[acyl-carrier protein] + NADP+ <=> 3-Oxoacyl-[acyl-carrier protein] + NADPH + H+ (R02767, EC 1.1.1.100). Catalysed by 3-oxoacyl-[acyl-carrier protein] reductase: fabG.
  (3R)-3-Hydroxyacyl-[acyl-carrier protein] <=> trans-2,3-Dehydroacyl-[acyl-carrier protein]. (3R)-3-Hydroxyacyl-[acyl-carrier protein] <=> trans-2,3-Dehydroacyl-[acyl-carrier protein] + H2O (R10208, EC 4.2.1.59). Catalysed by 3-hydroxyacyl-[acyl-carrier-protein] dehydratase: fabZ.
  UDP-N-acetylmuramoyl-L-alanyl-gamma-D-glutamyl-L-lysine <=> UDPMurNAc(oyl-L-Ala-D-gamma-Glu-L-Lys-D-Ala-D-Ala). ATP + UDP-N-acetylmuramoyl-L-alanyl-gamma-D-glutamyl-L-lysine + D-Alanyl-D-alanine <=> ADP + Orthophosphate + UDPMurNAc(oyl-L-Ala-D-gamma-Glu-L-Lys-D-Ala-D-Ala) (R04573, EC 6.3.2.10). Catalysed by UDP-N-acetylmuramoyl-tripeptide--D-alanyl-D-alanine ligase: CPC19_11275.
  MurAc(oyl-L-Ala-D-gamma-Glu-L-Lys-D-Ala-D-Ala)-diphospho-undecaprenol <=> Undecaprenyl-diphospho-N-acetylmuramoyl-(N-acetylglucosamine)-L-alanyl-gamma-D-glutamyl-L-lysyl-D-alanyl-D-alanine. MurAc(oyl-L-Ala-D-gamma-Glu-L-Lys-D-Ala-D-Ala)-diphospho-undecaprenol + UDP-N-acetyl-alpha-D-glucosamine <=> Undecaprenyl-diphospho-N-acetylmuramoyl-(N-acetylglucosamine)-L-alanyl-gamma-D-glutamyl-L-lysyl-D-alanyl-D-alanine + UDP (R05662, EC 2.4.1.227). Catalysed by UDP-N-acetylglucosamine--N-acetylmuramyl-(pentapeptide) pyrophosphoryl-undecaprenol N-acetylglucosamine transferase: murG.
  XTP <=> Xanthosine 5'-phosphate. XTP + H2O <=> Xanthosine 5'-phosphate + Diphosphate (R02720, EC 3.6.1.66). Catalysed by XTP/dITP diphosphohydrolase: CPC19_03630.
  2-Carboxy-2,5-dihydro-5-oxofuran-2-acetate <=> 2-Oxo-2,3-dihydrofuran-5-acetate. 2-Carboxy-2,5-dihydro-5-oxofuran-2-acetate <=> 2-Oxo-2,3-dihydrofuran-5-acetate + CO2 (R03470, EC 4.1.1.44). Catalysed by 4-carboxymuconolactone decarboxylase: CPC19_06230.
  3'-AMP <=> Adenosine. 3'-AMP + H2O <=> Adenosine + Orthophosphate (R01562, EC 3.1.3.6). Catalysed by 5'/3'-nucleotidase: CPC19_07520.
  3'-UMP <=> Uridine. 3'-UMP + H2O <=> Uridine + Orthophosphate (R01877, EC 3.1.3.6). Catalysed by 5'/3'-nucleotidase: CPC19_07520.
  Cyanate <=> Carbamate. Cyanate + H+ + HCO3- <=> CO2 + Carbamate (R03546, EC 4.2.1.104). Catalysed by cyanate lyase: cynS (CPC19_08605).
  Carbamate <=> Carbamoyl phosphate. ATP + Carbamate <=> ADP + Carbamoyl phosphate (R01395, EC 6.3.5.5). Catalysed by carbamoyl-phosphate synthase large subunit: carB; carbamoyl-phosphate synthase small subunit: CPC19_05525.
  Glutaminyl-tRNA <=> L-Glutamine. ATP + L-Glutamine + tRNA(Gln) <=> AMP + Diphosphate + Glutaminyl-tRNA (R03652, EC 6.1.1.18). Catalysed by glutaminyl-tRNA synthetase: CPC19_08900.
  Glutaminyl-tRNA <=> L-Glutamyl-tRNA(Gln). Glutaminyl-tRNA + L-Glutamate + Orthophosphate + ADP <=> L-Glutamyl-tRNA(Gln) + L-Glutamine + ATP + H2O (R03905, EC 6.3.5.7). Catalysed by aspartyl-tRNA(Asn)/glutamyl-tRNA(Gln) amidotransferase subunit B: CPC19_04120.
  3'-CMP <=> Cytidine. 3'-CMP + H2O <=> Cytidine + Orthophosphate (R02370, EC 3.1.3.6). Catalysed by 5'/3'-nucleotidase: CPC19_07520.
  2-Methylbut-2-enoyl-CoA <=> (S)-2-Methylbutanoyl-CoA. (S)-2-Methylbutanoyl-CoA + Acceptor <=> 2-Methylbut-2-enoyl-CoA + Reduced acceptor (R03172, EC 1.3.8.7). Catalysed by acyl-CoA dehydrogenase: CPC19_06675.
  4-Hydroxyphenylethanol <=> 4-Hydroxyphenylacetaldehyde. 4-Hydroxyphenylethanol + NAD+ <=> 4-Hydroxyphenylacetaldehyde + NADH + H+ (R04304, EC 1.1.1.90). Catalysed by aryl-alcohol dehydrogenase: CPC19_03320, CPC19_03340.
  5-Hydroxykynurenamine <=> 5-Hydroxykynurenine. 5-Hydroxykynurenamine + CO2 <=> 5-Hydroxykynurenine (R04909, EC 4.1.1.28). Catalysed by aromatic-L-amino-acid/L-tryptophan decarboxylase: CPC19_04770.
  L-Selenomethionine <=> Selenomethionyl-tRNA(Met). ATP + L-Selenomethionine + tRNA(Met) <=> AMP + Diphosphate + Selenomethionyl-tRNA(Met) (R04773, EC 6.1.1.10). Catalysed by methionyl-tRNA synthetase: metG (CPC19_00700).
  Guanosine 3'-phosphate <=> Guanosine. Guanosine 3'-phosphate + H2O <=> Guanosine + Orthophosphate (R02148, EC 3.1.3.6). Catalysed by 5'/3'-nucleotidase: CPC19_07520.
  Ethanol <=> Acetaldehyde. Ethanol + 2 Ferricytochrome c <=> 2 Ferrocytochrome c + Acetaldehyde + 2 H+ (R05198, EC 1.1.2.8). Catalysed by alcohol dehydrogenase (cytochrome c): CPC19_01620.
  Chloroacetaldehyde <=> 2-Chloroethanol. 2-Chloroethanol + 2 Ferricytochrome c <=> Chloroacetaldehyde + 2 Ferrocytochrome c + 2 H+ (R05285, EC 1.1.2.8). Catalysed by alcohol dehydrogenase (cytochrome c): CPC19_01620.
  Fluorene <=> Fluoren-9-ol. Fluorene + Oxygen + NADH + H+ <=> Fluoren-9-ol + NAD+ + H2O (R05422, EC 1.14.12.12). Catalysed by naphthalene 1,2-dioxygenase subunit alpha: CPC19_01670.
  4-Chlorocatechol <=> 5-Chloro-2-hydroxymuconic semialdehyde. 4-Chlorocatechol + Oxygen <=> 5-Chloro-2-hydroxymuconic semialdehyde (R05406, EC 1.13.11.2). Catalysed by catechol 2,3-dioxygenase: CPC19_10530, CPC19_10535.
  Anthracene <=> Anthracene-cis-1,2-dihydrodiol. Anthracene + Oxygen + NADH + H+ <=> Anthracene-cis-1,2-dihydrodiol + NAD+ (R07704, EC 1.14.12.12). Catalysed by naphthalene 1,2-dioxygenase subunit alpha: CPC19_01670.
  2-Fluorobenzoate <=> 2-Fluorocyclohexadiene-cis,cis-1,2-diol-1-carboxylate. 2-Fluorobenzoate + NADH + H+ + Oxygen <=> 2-Fluorocyclohexadiene-cis,cis-1,2-diol-1-carboxylate + NAD+ (R08100, EC 1.14.12.10). Catalysed by benzoate/toluate 1,2-dioxygenase subunit alpha: CPC19_07890, CPC19_10555; benzoate/toluate 1,2-dioxygenase subunit beta: CPC19_01840, CPC19_07885, CPC19_10550.
  3-Fluorobenzoate <=> 5-Fluorocyclohexadiene-cis,cis-1,2-diol-1-carboxylate. 3-Fluorobenzoate + NADH + H+ + Oxygen <=> 5-Fluorocyclohexadiene-cis,cis-1,2-diol-1-carboxylate + NAD+ (R08109, EC 1.14.12.10). Catalysed by benzoate/toluate 1,2-dioxygenase subunit alpha: CPC19_07890, CPC19_10555; benzoate/toluate 1,2-dioxygenase subunit beta: CPC19_01840, CPC19_07885, CPC19_10550.
  5-Fluorocyclohexadiene-cis,cis-1,2-diol-1-carboxylate <=> 4-Fluorocatechol. 5-Fluorocyclohexadiene-cis,cis-1,2-diol-1-carboxylate + NAD+ <=> 4-Fluorocatechol + NADH + CO2 + H+ (R08112, EC 1.3.1.25). Catalysed by dihydroxycyclohexadiene carboxylate dehydrogenase: CPC19_01575.
  4-Fluorobenzoate <=> 4-Fluorocyclohexadiene-cis,cis-1,2-diol-1-carboxylate. 4-Fluorobenzoate + NADH + H+ + Oxygen <=> 4-Fluorocyclohexadiene-cis,cis-1,2-diol-1-carboxylate + NAD+ (R08110, EC 1.14.12.10). Catalysed by benzoate/toluate 1,2-dioxygenase subunit alpha: CPC19_07890, CPC19_10555; benzoate/toluate 1,2-dioxygenase subunit beta: CPC19_01840, CPC19_07885, CPC19_10550.
  4-Fluorocyclohexadiene-cis,cis-1,2-diol-1-carboxylate <=> 4-Fluorocatechol. 4-Fluorocyclohexadiene-cis,cis-1,2-diol-1-carboxylate + NAD+ <=> 4-Fluorocatechol + NADH + CO2 + H+ (R08113, EC 1.3.1.25). Catalysed by dihydroxycyclohexadiene carboxylate dehydrogenase: CPC19_01575.
  (S)-2-Aminobutanoate <=> 2-Oxobutanoate. (S)-2-Aminobutanoate + 2-Oxoglutarate <=> 2-Oxobutanoate + L-Glutamate (R10991, EC 2.6.1.42). Catalysed by branched-chain amino acid aminotransferase: CPC19_03925.
  gamma-L-Glutamyl-L-2-aminobutyrate <=> Ophthalmate. ATP + gamma-L-Glutamyl-L-2-aminobutyrate + Glycine <=> ADP + Orthophosphate + Ophthalmate (R10994, EC 6.3.2.3). Catalysed by glutathione synthase: CPC19_02035.
  Acyl-[acyl-carrier protein] + Malonyl-[acyl-carrier protein] <=> 3-Oxoacyl-[acyl-carrier protein] + CO2 + Acyl-carrier protein (R02768, EC 2.3.1.179). Catalysed by 3-oxoacyl-[acyl-carrier-protein] synthase II: fabF.

## Other genes on the map
  ccoN (CPC19_08935): cytochrome c oxidase cbb3-type subunit I [K00404; EC 7.1.1.9]
  ccoO (CPC19_08940): cytochrome c oxidase cbb3-type subunit II [K00405]
  ccoP (CPC19_08950): cytochrome c oxidase cbb3-type subunit III [K00406]
  petA (CPC19_04695): ubiquinol-cytochrome c reductase iron-sulfur subunit [K00411; EC 7.1.1.8]
  CPC19_04700: cytochrome b [K00412]
  CPC19_01750: F0F1 ATP synthase subunit A [K02108]
  CPC19_01755: F0F1 ATP synthase subunit C [K02110]
  atpD (CPC19_01780): F-type H+/Na+-transporting ATPase subunit beta [K02112; EC 7.1.2.2, 7.2.2.1]
  CPC19_01785: F0F1 ATP synthase subunit epsilon [K02114]
  CPC19_01775: F0F1 ATP synthase subunit gamma [K02115]
  ctaD (CPC19_03720): cytochrome c oxidase subunit I [K02274; EC 7.1.1.9]
  coxB (CPC19_03715): cytochrome c oxidase subunit II [K02275; EC 7.1.1.9]
  CPC19_03725: cytochrome c oxidase subunit 3 [K02276; EC 7.1.1.9]
  waaC (CPC19_03935): lipopolysaccharide heptosyltransferase I [K02841; EC 2.4.99.23]
  waaF (CPC19_03930): lipopolysaccharide heptosyltransferase II [K02843; EC 2.4.99.24]
  mrcB (CPC19_09035): penicillin-binding protein 1B [K05365; EC 2.4.99.28, 3.4.16.4]
  mrdA (CPC19_04090): penicillin-binding protein 2 [K05515; EC 3.4.16.4]

This pathway is Metabolic pathways - Cycloclasticus sp. PY97N.
KEGG pathway cyy01100

## Modules complete in this genome
  Valine/isoleucine biosynthesis, pyruvate => valine / 2-oxobutanoate => isoleucine (M00019)
  Cysteine biosynthesis, serine => cysteine (M00021)
  Tryptophan biosynthesis, chorismate => tryptophan (M00023)
  Histidine biosynthesis, PRPP => histidine (M00026)
  Ornithine biosynthesis, glutamate => ornithine (M00028)
  Adenine ribonucleotide biosynthesis, IMP => ADP,ATP (M00049)
  Pyrimidine ribonucleotide biosynthesis, UMP => UDP/UTP,CDP/CTP (M00052)
  Cytochrome c oxidase, cbb3-type (M00156)
  Ectoine biosynthesis, aspartate => ectoine (M00033)
  Leucine degradation, leucine => acetoacetate + acetyl-CoA (M00036)
  beta-Oxidation, acyl-CoA synthesis (M00086)
  ADP-LDmanHep biosynthesis, sedoheptulose-7P => ADP-LDmanHep (M00064)
  Succinate dehydrogenase, prokaryotes (M00149)
  Citrate cycle, first carbon oxidation, oxaloacetate => 2-oxoglutarate (M00010)
  Citrate cycle, second carbon oxidation, 2-oxoglutarate => oxaloacetate (M00011)
  Glyoxylate cycle (M00012)
  Glycolysis, core module involving three-carbon compounds (M00002)
  Pantothenate biosynthesis, valine/L-aspartate => pantothenate (M00119)
  Lysine biosynthesis, succinyl-DAP pathway, aspartate => lysine (M00016)
  Coenzyme A biosynthesis, pantothenate => CoA (M00120)
  Heme biosynthesis, plants and bacteria, glutamate => heme (M00121)
  Biotin biosynthesis, pimeloyl-ACP/CoA => biotin (M00123)
  Isoleucine biosynthesis, pyruvate => 2-oxobutanoate (M00535)
  Cytochrome bc1 complex respiratory unit (M00151)
  Cytochrome c oxidase, prokaryotes (M00155)
  Catechol meta-cleavage, catechol => acetyl-CoA / 4-methylcatechol => propanoyl-CoA (M00569)
  F-type ATPase, prokaryotes and chloroplasts (M00157)
  Leucine biosynthesis, 2-oxoisovalerate => 2-oxoisocaproate (M00432)
  Fatty acid biosynthesis, elongation (M00083)
  Pyruvate oxidation, pyruvate => acetyl-CoA (M00307)
  Phosphatidylethanolamine (PE) biosynthesis, PA => PS => PE (M00093)
  Arginine biosynthesis, ornithine => arginine (M00844)
  Lipoic acid biosynthesis, plants and bacteria, octanoyl-ACP => dihydrolipoyl-E2/H (M00881)
  Pyrimidine deoxyribonucleotide biosynthesis, UDP => dTTP (M00938)
  UDP-GlcNAc biosynthesis, prokaryotes, Fru-6P => UDP-GlcNAc (M00909)
  UDP-MurNAc biosynthesis, Fru-6P => UDP-MurNAc (M00995)
  GDP-L-Fuc biosynthesis, GDP-Man => GDP-L-Fuc (M01016)
  PreQ1 biosynthesis, GTP => 7-Aminomethyl-7-deazaguanine (M00988)
  UDP-ManNAc3NAcA biosynthesis, UDP-GlcNAc => UDP-ManNAc3NAcA (M01035)

## Related pathways
  Glycolysis / Gluconeogenesis; Citrate cycle (TCA cycle); Pentose phosphate pathway; Pentose and glucuronate interconversions; Fructose and mannose metabolism; Galactose metabolism; Fatty acid biosynthesis; Fatty acid degradation; Ubiquinone and other terpenoid-quinone biosynthesis; Oxidative phosphorylation; Arginine biosynthesis; Purine metabolism; Pyrimidine metabolism; Alanine, aspartate and glutamate metabolism; Glycine, serine and threonine metabolism; Monobactam biosynthesis; Cysteine and methionine metabolism; Valine, leucine and isoleucine degradation; Valine, leucine and isoleucine biosynthesis; Lysine biosynthesis; Lysine degradation; Arginine and proline metabolism; Carbapenem biosynthesis; Histidine metabolism; Tyrosine metabolism; Phenylalanine metabolism; Benzoate degradation; Fluorobenzoate degradation; Tryptophan metabolism; Phenylalanine, tyrosine and tryptophan biosynthesis; Novobiocin biosynthesis; beta-Alanine metabolism; Taurine and hypotaurine metabolism; Selenocompound metabolism; Cyanoamino acid metabolism; D-Amino acid metabolism; Glutathione metabolism; Starch and sucrose metabolism; Amino sugar and nucleotide sugar metabolism; Streptomycin biosynthesis; Lipopolysaccharide biosynthesis; O-Antigen nucleotide sugar biosynthesis; Exopolysaccharide biosynthesis; Peptidoglycan biosynthesis; Teichoic acid biosynthesis; Glycerolipid metabolism; Inositol phosphate metabolism; Glycerophospholipid metabolism; Ether lipid metabolism; alpha-Linolenic acid metabolism; Pyruvate metabolism; Dioxin degradation; Xylene degradation; Toluene degradation; Polycyclic aromatic hydrocarbon degradation; Chloroalkane and chloroalkene degradation; Naphthalene degradation; Aminobenzoate degradation; Glyoxylate and dicarboxylate metabolism; Propanoate metabolism; Ethylbenzene degradation; Styrene degradation; Butanoate metabolism; C5-Branched dibasic acid metabolism; One carbon pool by folate; Methane metabolism; Carbon fixation by Calvin cycle; Other carbon fixation pathways; Thiamine metabolism; Riboflavin metabolism; Vitamin B6 metabolism; Nicotinate and nicotinamide metabolism; Pantothenate and CoA biosynthesis; Biotin metabolism; Lipoic acid metabolism; Folate biosynthesis; Porphyrin metabolism; Terpenoid backbone biosynthesis; Limonene degradation; Pinene, camphor and geraniol degradation; Nitrogen metabolism; Sulfur metabolism; Caprolactam degradation; Biosynthesis of various plant secondary metabolites; Biosynthesis of unsaturated fatty acids
